A KEGG organism pathway
Organism: Mycobacterium avium subsp. paratuberculosis K-10 (Prokaryotes > Bacteria > Actinomycetota > Mycobacterium)
Derived from the reference map by orthology, which does not show that the pathway is active here.

Reactions
- Cephalosporin C => (7R)-7-(5-Carboxy-5-oxopentanoyl)aminocephalosporinate. Cephalosporin C + H2O + Oxygen <=> (7R)-7-(5-Carboxy-5-oxopentanoyl)aminocephalosporinate + Ammonia + Hydrogen peroxide (R07400, EC 1.4.3.3). Catalysed by D-amino-acid oxidase: aao (MAP_1629c).

This pathway is Penicillin and cephalosporin biosynthesis - Mycobacterium avium subsp. paratuberculosis K-10.
KEGG pathway mpa00311
Class: Metabolism > Biosynthesis of other secondary metabolites
